Tyrosine metabolism in Actinomyces turicensis ACS 279 V Col4
Subsystem of EMBL GEMs Actinomyces turicensis ACS 279 V Col4, a genome-scale metabolic model of Actinomyces turicensis ACS 279 V Col4. It holds 3 reactions and 1 gene.
The model file names no subsystems; reactions are grouped by the subsystem or pathway that their identifiers have in BiGG, VMH, KEGG or MetaCyc, so a group may be only a fragment of its pathway.

1. 4 carboxy 2 hydroxymuconate 6 semialdehyde dehydrogenase (4C2HM6SADH), EC 1.2.1.60
   H2O + Nicotinamide adenine dinucleotide + 2-Hydroxy-5-carboxymethylmuconate-Semialdehyde => 2 H+ + Nicotinamide adenine dinucleotide - reduced + 5-Carboxymethyl-2-hydroxymuconate  (cytosol)

2. 5 carboxymethyl 2 hydroxymuconate delta isomerase (5CM2HMUDI), EC 5.3.3.10
   5-Carboxymethyl-2-hydroxymuconate => 5-Carboxy-2-oxohept-3-enedioate  (cytosol)

3. 2-hydroxyhepta-2,4-diene-1,7-dioate isomerase (HHDDI)
   2-Hydroxyhepta-2-4-dienedioate <=> 2-Oxohept-3-ene-1,7-dioate  (cytosol)
   Genes: WP_006681783.1